ML_bin_9_pep (JianfengLiu1/Biohydrogen_GEMs_iMeta): Polyprenyl Metabolism
Organism: an organism or community that the file does not name
3 reactions and 1 gene.
The model file names no subsystems; reactions are grouped by the subsystem or pathway that their identifiers have in BiGG, VMH, KEGG or MetaCyc, so a group may be only a fragment of its pathway.

1. Decaprenyl synthase (DPPS), EC 2.5.1.91
   Farnesyl diphosphate + 7 Isopentenyl diphosphate -> All trans Decaprenyl diphosphate + 7 Diphosphate  (cytosol)
   Genes: ML_bin_9_GM000432
   Rhea 27802, 27803; KEGG R09249; MetaNetX MNXR97778

2. Undecaprenyl-diphosphate synthase (UDPDPS)
   All trans Decaprenyl diphosphate + Isopentenyl diphosphate + H+ -> Diphosphate + Undecaprenyl diphosphate  (cytosol)
   Genes: ML_bin_9_GM000432
   MetaNetX MNXR105052

3. IPDPUDCT
   Geranylgeranyl diphosphate + 7 Isopentenyl diphosphate + H+ -> 7 Diphosphate + Undecaprenyl diphosphate  (cytosol)